# Phosphotransferase system (PTS) - Shewanella baltica OS185
KEGG pathway sbm02060
Organism: Shewanella baltica OS185 (Prokaryotes > Bacteria > other Gammaproteobacteria > Shewanella)
Projected from a reference pathway through KEGG orthologs, so not all of it need apply to this organism.
Class: Environmental Information Processing > Membrane transport

The phosphoenolpyruvate (PEP)-dependent phosphotransferase system (PTS) is a major mechanism used by bacteria for uptake of carbohydrates, particularly hexoses, hexitols, and disaccharides, where the source of energy is from PEP. The PTS consists of two general components, enzyme I (EI) and histidine phosphocarrier protein (HPr), and of membrane-bound sugar specific permeases (enzymes II). Each enzyme II (EII) complex consists of one or two hydrophobic integral membrane domains (domains C and D) and two hydrophilic domains (domains A and B). EII complexes may exist as distinct proteins or as a single multidomain protein. The PTS catalyzes the uptake of carbohydrates and their conversion into their respective phosphoesters during transport. There are four successive phosphoryl transfers in the PTS. Initial autophosphorylation of EI, using PEP as a substrate, is followed by transfer of the phosphoryl group from EI to HPr. EIIA catalyzes the self-phosphoryl transfer from HPr after which the phosphoryl group is transferred to histidine or cysteine residues of EIIB. The sugar is transported through the membrane-bound EIIC and is phosphorylated by the appropriate sugar-specific EIIB.

Interactions and regulation (reference wiring, genes placed by orthology):
- Key: -> activation, -| inhibition, => induced expression, =| repressed expression, --- binding, -+- dissociation, ..> indirect effect, -/- lost interaction, ... state change.
- Shew185_2350 [ptsI] -> Shew185_2349 [ptsH] (phosphorylation)
- Shew185_2349 [ptsH] -> the complex of Shew185_2351 [crr] + Shew185_1439 [ptsG]; Shew185_2351 [crr] (phosphorylation)
- The complex of Shew185_2351 [crr] + Shew185_1439 [ptsG] is linked to D-Glucose 6-phosphate (relation type not given)
- Shew185_2351 [crr] is linked to Maltose 6'-phosphate/D-Glucose 6-phosphate (relation type not given)
- Shew185_2351 [crr] is linked to Arbutin 6-phosphate/Salicin 6-phosphate/6-Phospho-beta-D-glucosyl-(1,4)-D-glucose (relation type not given)
- Shew185_2351 [crr] is linked to N-Acetylmuramic acid 6-phosphate (relation type not given)
- Shew185_2351 [crr] is linked to alpha,alpha'-Trehalose 6-phosphate (relation type not given)
- D-Glucose is linked to the complex of Shew185_2351 [crr] + Shew185_1439 [ptsG] (relation type not given)
- Maltose/D-Glucose is linked to Shew185_2351 [crr] (relation type not given)
- Shew185_1229 [ptsP] -> Shew185_0682 [ptsO] (phosphorylation)
- Shew185_0682 [ptsO] -> Shew185_0684 [ptsN] (phosphorylation)
- Arbutin/Salicin/Cellobiose is linked to Shew185_2351 [crr] (relation type not given)
- Nitrogen is linked to Shew185_0684 [ptsN] (relation type not given)
- alpha,alpha-Trehalose is linked to Shew185_2351 [crr] (relation type not given)
- N-Acetylmuramate is linked to Shew185_2351 [crr] (relation type not given)

Genes:
- Shew185_2350: phosphoenolpyruvate-protein phosphotransferase [K08483; EC 2.7.3.9]
- Shew185_2349: Phosphotransferase system, phosphocarrier protein HPr [K02784]
- Shew185_2351: PTS system, glucose subfamily, IIA subunit [K02777; EC 2.7.1.-]
- Shew185_1439: PTS system, glucose-like IIB subunint [K02779; EC 2.7.1.199]
- Shew185_1229: PTSINtr with GAF domain, PtsP [K08484; EC 2.7.3.9]
- Shew185_0682: Phosphotransferase system, phosphocarrier protein HPr [K08485]
- Shew185_0684: PTS IIA-like nitrogen-regulatory protein PtsN [K02806; EC 2.7.1.-]

Compounds on the reference map, across all species:
Pyruvate; D-Glucose; Ascorbate; Phosphoenolpyruvate; Sucrose; D-Glucose 6-phosphate; D-Fructose; N-Acetyl-D-glucosamine; D-Mannose; Cellobiose; Maltose; Lactose; D-Mannose 6-phosphate; D-Glucosamine; D-Glucosamine 6-phosphate; N-Acetyl-D-glucosamine 6-phosphate; Mannitol; D-Mannitol 1-phosphate; alpha,alpha'-Trehalose 6-phosphate; Nitrogen; D-Sorbitol; beta-D-Glucoside; alpha,alpha-Trehalose; D-Fructose 1-phosphate; Sorbitol 6-phosphate; N-Acetyl-D-galactosamine; Phospho-beta-D-glucoside; Salicin; Sorbose; Galactitol; D-Galactosamine; N-Acetylmuramate; Sorbose 1-phosphate; Lactose 6'-phosphate; Maltose 6-phosphate; Arbutin; Arbutin 6-phosphate; Salicin 6-phosphate; Galactitol 1-phosphate; N-Acetyl-D-galactosamine 6-phosphate; D-Galactosamine 6-phosphate; 2-O-(alpha-D-Mannosyl)-D-glycerate; L-Ascorbate 6-phosphate; Sucrose 6-phosphate; N-Acetylmuramic acid 6-phosphate; 2-O-(6-Phospho-alpha-mannosyl)-D-glycerate
